Inorganic Ion Transport and Metabolism in an organism or community that the file does not name
Subsystem of iSDY_1059 (pascalaldo/bigg_models_data), a genome-scale metabolic model of an organism or community that the file does not name. It holds 119 reactions and 73 genes.

- 2 Aerobactin + FADH2 → 2 H+ + FAD + 2 aerobactin minus Fe3 + 2 Fe2+ in the cytosol. aerobactin reductase, no gene assigned.
- aerobactin minus Fe3 [cytosol] + H+ [periplasm] → aerobactin minus Fe3 [periplasm] + H+ [cytosol]. aerobactin secretion (to periplasm), no gene assigned.
- H+ [periplasm] + Fe2+ [cytosol] → H+ [cytosol] + Fe2+ [periplasm]. iron (Fe+2) transport out via proton antiport (periplasm), encoded by SDY_3832.
- H2O [cytosol] + ATP [cytosol] + Fe2+ [periplasm] → Phosphate [cytosol] + H+ [cytosol] + ADP [cytosol] + Fe2+ [cytosol]. iron (II) transport via ABC system (periplasm), encoded by SDY_3667.
- H+ [periplasm] + Fe2+ [periplasm] → H+ [cytosol] + Fe2+ [cytosol]. iron (II) transport in via proton symport (periplasm), encoded by SDY_2588.
- Fe2+ [periplasm] → Fe2+ [cytosol]. iron (+2) transport in via permease (no H+), encoded by SDY_3200.
- 4 H+ + O2 + 4 Fe2+ → 2 H2O + 4 Fe3+ in the periplasm. ferroxidase (EC 1.16.3.1), encoded by SDY_0030.
- H2O [cytosol] + ATP [cytosol] + Fe3+ [periplasm] → Fe3+ [cytosol] + Phosphate [cytosol] + H+ [cytosol] + ADP [cytosol]. iron (III) transport via ABC system (periplasm to cytoplasm) (EC 3.6.3.30), no gene assigned.
- Reduced FMN + 2 Aerobactin → FMN + 2 aerobactin minus Fe3 + 2 H+ + 2 Fe2+ in the cytosol. aerobactin reductase, no gene assigned.
- 2 Aerobactin + Reduced riboflavin → Riboflavin + 2 aerobactin minus Fe3 + 2 H+ + 2 Fe2+ in the cytosol. aerobactin reductase, no gene assigned.
- aerobactin minus Fe3 + Fe3+ → Aerobactin in the extracellular space. aerobactin Fe-loading reaction (spontaneous), spontaneous (no gene).
- Calcium [cytosol] + H+ [periplasm] → H+ [cytosol] + Calcium [periplasm]. calcium (Ca+2) transport out via proton antiport (periplasm), encoded by SDY_1266.
- Calcium [cytosol] + Sodium [periplasm] ⇌ Sodium [cytosol] + Calcium [periplasm]. calcium / sodium antiporter (1:1), encoded by SDY_3377.
- 2 Chloride [periplasm] + H+ [cytosol] → H+ [periplasm] + 2 Chloride [cytosol]. chloride transport out via proton antiport (2:1) (periplasm), encoded by SDY_0171 or SDY_1564.
- FADH2 + 2 coprogen → FAD + 2 coprogen unloaded (no Fe(III)) + 2 H+ + 2 Fe2+ in the cytosol. coprogen(Fe(III)) reductase, no gene assigned.
- coprogen unloaded (no Fe(III)) [cytosol] + H+ [periplasm] → H+ [cytosol] + coprogen unloaded (no Fe(III)) [periplasm]. coprogen unloaded secretion, no gene assigned.
- H+ [periplasm] + coprogen unloaded (no Fe(III)) [periplasm] → coprogen unloaded (no Fe(III)) [extracellular space] + H+ [cytosol]. coprogen unloaded secretion (extracellular), no gene assigned.
- coprogen unloaded (no Fe(III)) + Fe3+ → coprogen in the extracellular space. coprogen Fe-loading reaction (spontaneaous), spontaneous (no gene).
- 2 coprogen + Reduced FMN → FMN + 2 H+ + 2 coprogen unloaded (no Fe(III)) + 2 Fe2+ in the cytosol. coprogen(Fe(III)) reductase, no gene assigned.
- 2 coprogen + Reduced riboflavin → Riboflavin + 2 coprogen unloaded (no Fe(III)) + 2 H+ + 2 Fe2+ in the cytosol. coprogen(Fe(III)) reductase, no gene assigned.
- Cu+ [cytosol] + H2O [cytosol] + ATP [cytosol] → ADP [cytosol] + Phosphate [cytosol] + H+ [cytosol] + Cu+ [periplasm]. Copper (Cu +1) ABC transporter (periplasm) (EC 3.6.3.54), encoded by SDY_0434.
- O2 + 4 H+ + 4 Cu+ → 4 Cu2+ + 2 H2O in the periplasm. Cuprous Oxidase (Cu+1) (EC 1.16.3), encoded by SDY_0030.
- Cu2+ [periplasm] → Cu2+ [cytosol]. copper transport in via permease (no H+), encoded by SDY_3200.
- Cu2+ [cytosol] + H2O [cytosol] + ATP [cytosol] → Cu2+ [periplasm] + Phosphate [cytosol] + H+ [cytosol] + ADP [cytosol]. Copper (Cu+2) ABC transporter (periplasm) (EC 3.6.3, 3.6.3.4), encoded by SDY_3620.
- Thiosulfate + Hydrogen cyanide → Thiocyanate + Sulfite + H+ in the periplasm. Cyanide sulfurtransferase (periplasmic) (EC 2.8.1.1), encoded by SDY_1936.
- Reduced FMN + O2 + Isethionic acid → FMN + Sulfite + H2O + H+ + Glycolaldehyde in the cytosol. FMNH2-dependent monooxygenase (EC 1.14.14.5), encoded by SDY_2321.
- Reduced FMN + O2 + methanesulfonate → FMN + Sulfite + Formaldehyde + H+ + H2O in the cytosol. FMNH2-dependent monooxygenase (methanesulfonate) (EC 1.14.14.34, 1.14.14.5, 1.14.14.), encoded by SDY_2321.
- Reduced FMN + O2 + ethanesulfonate → FMN + Sulfite + H+ + Acetaldehyde + H2O in the cytosol. FMNH2-dependent monooxygenase (ethanesulfonate), encoded by SDY_2321.
- Reduced FMN + O2 + butanesulfonate → FMN + Sulfite + Butanal + H+ + H2O in the cytosol. FMNH2-dependent monooxygenase (butanesulfonate) (EC 1.14.14.5), encoded by SDY_2321.
- Reduced FMN + sulfoacetate + O2 → FMN + Sulfite + H+ + H2O + Glyoxylate in the cytosol. FMNH2-dependent monooxygenase (sulfoacetate), encoded by SDY_2321.
- ferric 2,3-dihydroxybenzoylserine [periplasm] + ATP [cytosol] + H2O [cytosol] → ferric 2,3-dihydroxybenzoylserine [cytosol] + Phosphate [cytosol] + H+ [cytosol] + ADP [cytosol]. ferric 2,3-dihydroxybenzoylserine transport via ABC system (periplasm), encoded by SDY_0523 and SDY_0519 and SDY_0521 and SDY_0520.
- ferric 2,3-dihydroxybenzoylserine → Fe3+ + 2,3-dihydroxybenzoylserine in the cytosol. release of Fe(III) from ferric 2,3-dihydroxybenzoylserine, no gene assigned.
- Fe(III)hydroxamate [periplasm] + ATP [cytosol] + H2O [cytosol] → Fe(III)hydroxamate [cytosol] + Phosphate [cytosol] + H+ [cytosol] + ADP [cytosol]. ferric-dicitrate transport via ABC system (periplasm), encoded by SDY_0169 and SDY_0167 and SDY_0168.
- 2 Fe(III)hydroxamate + FADH2 → 2 Fe(III)hydoxamate, unloaded + FAD + 2 H+ + 2 Fe2+ in the cytosol. Fe(III)hydroxamate reductase, no gene assigned.
- Fe(III)hydoxamate, unloaded [cytosol] + H+ [periplasm] → H+ [cytosol] + Fe(III)hydoxamate, unloaded [periplasm]. Fe(III)hydroxamate unloaded secretion, no gene assigned.
- Fe(III)hydoxamate, unloaded [periplasm] + H+ [periplasm] → Fe(III)hydoxamate, unloaded [extracellular space] + H+ [cytosol]. Fe(III)hydroxamate unloaded secretion (extracellular), no gene assigned.
- Fe(III)hydoxamate, unloaded + Fe3+ → Fe(III)hydroxamate in the extracellular space. Fe(III) hydroxamate Fe-loading reaction (spontaneaous), spontaneous (no gene).
- Reduced FMN + 2 Fe(III)hydroxamate → FMN + 2 Fe(III)hydoxamate, unloaded + 2 H+ + 2 Fe2+ in the cytosol. Fe(III)hydroxamate reductase, no gene assigned.
- 2 Fe(III)hydroxamate + Reduced riboflavin → Riboflavin + 2 Fe(III)hydoxamate, unloaded + 2 H+ + 2 Fe2+ in the cytosol. Fe(III)hydroxamate reductase, no gene assigned.
- Ferrichrome [periplasm] + H2O [cytosol] + ATP [cytosol] → Ferrichrome [cytosol] + Phosphate [cytosol] + H+ [cytosol] + ADP [cytosol]. ferrichrome transport via ABC system (periplasm) (EC 3.6.3.34), encoded by SDY_0169 and SDY_0167 and SDY_0168.
- 2 Ferrichrome + FADH2 → 2 Ferrichrome minus Fe(III) + FAD + 2 H+ + 2 Fe2+ in the cytosol. Ferrichrome reductase, no gene assigned.
- Ferrichrome minus Fe(III) [cytosol] + H+ [periplasm] → Ferrichrome minus Fe(III) [periplasm] + H+ [cytosol]. ferrichrome (minus Fe) secretion (to periplasm), no gene assigned.
- Ferrichrome minus Fe(III) [periplasm] + H+ [periplasm] → H+ [cytosol] + Ferrichrome minus Fe(III) [extracellular space]. ferrichrome (minus Fe) secretion (to extracellular), no gene assigned.
- Ferrichrome minus Fe(III) + Fe3+ → Ferrichrome in the extracellular space. ferrichrome Fe(III)-loading reaction (spontaneous), spontaneous (no gene).
- Reduced FMN + 2 Ferrichrome → 2 Ferrichrome minus Fe(III) + FMN + 2 H+ + 2 Fe2+ in the cytosol. Ferrichrome reductase, no gene assigned.
- 2 Ferrichrome + Reduced riboflavin → 2 Ferrichrome minus Fe(III) + Riboflavin + 2 H+ + 2 Fe2+ in the cytosol. Ferrichrome reductase, no gene assigned.
- Fe-enterobactin [periplasm] + H2O [cytosol] + ATP [cytosol] → H+ [cytosol] + ADP [cytosol] + Phosphate [cytosol] + Fe-enterobactin [cytosol]. Fe-enterobactin transport via ABC system (periplasm) (EC 3.6.3.34), encoded by SDY_0523 and SDY_0519 and SDY_0521 and SDY_0520.
- 3 H2O + Fe-enterobactin → 3 2,3-dihydroxybenzoylserine + Fe3+ + 3 H+ in the cytosol. Enterochelin Esterase (Fe containing), encoded by SDY_0513.
- 2 Fe-enterobactin + FADH2 → 2 Enterochelin + FAD + 2 H+ + 2 Fe2+ in the cytosol. Fe-enterobactin reduction (Fe(III)-unloading), no gene assigned.
- 3 H2O + Enterochelin → 3 2,3-dihydroxybenzoylserine + 3 H+ in the cytosol. Enterochelin Esterase (EC 3.1.1), encoded by SDY_0513.
- UDPglucose + Enterochelin → Enterobactin monoglycosylated + UDP + H+ in the cytosol. Glycosyl transferase, encoded by SDY_1026.
- UDPglucose + Enterobactin monoglycosylated → UDP + H+ + Salmochelin-S4 in the cytosol. Glycosyl transferase, encoded by SDY_1026.
- H2O + Enterochelin → 2-3-dihydroxybenzoylserine trimer in the cytosol. enterobactin hydrolase, encoded by SDY_0513.
- Reduced FMN + 2 Fe-enterobactin → FMN + 2 Enterochelin + 2 H+ + 2 Fe2+ in the cytosol. Fe-enterobactin reduction (Fe(III)-unloading), no gene assigned.
- Reduced riboflavin + 2 Fe-enterobactin → Riboflavin + 2 Enterochelin + 2 H+ + 2 Fe2+ in the cytosol. Fe-enterobactin reduction (Fe(III)-unloading), no gene assigned.
- H+ [periplasm] + Enterochelin [periplasm] → H+ [cytosol] + Enterochelin [extracellular space]. enterochelin transport (secretion periplasm), encoded by SDY_3205.
- Enterochelin + Fe3+ → Fe-enterobactin in the extracellular space. enterobactin Fe(III) binding (spontaneous), spontaneous (no gene).
- H2O [cytosol] + ferroxamine [periplasm] + ATP [cytosol] → ferroxamine [cytosol] + Phosphate [cytosol] + ADP [cytosol] + H+ [cytosol]. ferroxamine transport via ABC system (periplasm), encoded by SDY_0169 and SDY_0167 and SDY_0168.
- 2 ferroxamine + FADH2 → FAD + 2 H+ + 2 Fe2+ + 2 ferroxamine minus Fe(3) in the cytosol. ferroxamine reductase, encoded by SDY_4625.
- H+ [periplasm] + ferroxamine minus Fe(3) [cytosol] → ferroxamine minus Fe(3) [periplasm] + H+ [cytosol]. ferroxamine (minus Fe3) secretion (to periplasm), no gene assigned.
- ferroxamine minus Fe(3) [periplasm] + H+ [periplasm] → H+ [cytosol] + ferroxamine minus Fe(3) [extracellular space]. ferroxamine (minus Fe3) secretion (to extracellular), no gene assigned.
- ferroxamine minus Fe(3) + Fe3+ → ferroxamine in the extracellular space. ferroxamine Fe3-loading reaction (spontaneous), spontaneous (no gene).
- Reduced FMN + 2 ferroxamine → FMN + 2 H+ + 2 Fe2+ + 2 ferroxamine minus Fe(3) in the cytosol. ferroxamine reductase, encoded by SDY_4625.
- 2 ferroxamine + Reduced riboflavin → Riboflavin + 2 H+ + 2 Fe2+ + 2 ferroxamine minus Fe(3) in the cytosol. ferroxamine reductase, encoded by SDY_4625.
- 2 O2 + Hydrogen sulfide → 2 H+ + Sulfate in the cytosol. Hydrogen sulfide oxidation, no gene assigned.
- Hg2+ [cytosol] + H2O [cytosol] + ATP [cytosol] → Hg2+ [periplasm] + H+ [cytosol] + ADP [cytosol] + Phosphate [cytosol]. Mercury (Hg+2) ABC transporter (periplasm), encoded by SDY_3620.
- Hg2+ [cytosol] + H+ [periplasm] → Hg2+ [periplasm] + H+ [cytosol]. mercury (Hg+2) transport out via proton antiport (periplasm), encoded by SDY_3832.
- magnesium [periplasm] + 2 H+ [cytosol] ⇌ 2 H+ [periplasm] + magnesium [cytosol]. magnesium (Mg+2) transport in/out via proton antiport (periplasm), no gene assigned.
- magnesium [periplasm] → magnesium [cytosol]. magnesium (+2) transport in via diffusion, encoded by SDY_3929.
- ATP [cytosol] + H2O [cytosol] + magnesium [periplasm] → Phosphate [cytosol] + H+ [cytosol] + magnesium [cytosol] + ADP [cytosol]. Magnesium (Mg+2) ABC transporter (ubtake, periplasm) (EC 3.6.3.2), encoded by SDY_4261.
- H2O [cytosol] + ATP [cytosol] + Molybdate [periplasm] → Molybdate [cytosol] + ADP [cytosol] + H+ [cytosol] + Phosphate [cytosol]. molybdate transport via ABC system (periplasm) (EC 3.6.3.29), encoded by (SDY_0710 and SDY_0711 and SDY_0712) or (SDY_2618 and SDY_2620 and SDY_2619 and SDY_3830) or (SDY_2618 and SDY_2621 and SDY_2620 and SDY_2619).
- Nitrous oxide [periplasm] ⇌ Nitrous oxide [cytosol]. nitrious oxide transport (diffusion), spontaneous (no gene).
- 2 Sodium [cytosol] + 3 H+ [periplasm] → 3 H+ [cytosol] + 2 Sodium [periplasm]. sodium proton antiporter (H:NA is 1.5) (periplasm), encoded by SDY_1223.
- Sodium [cytosol] + 2 H+ [periplasm] → 2 H+ [cytosol] + Sodium [periplasm]. sodium proton antiporter (H:NA is 2) (periplasm), encoded by SDY_0018.
- Sodium [cytosol] + H+ [periplasm] → H+ [cytosol] + Sodium [periplasm]. sodium transport out via proton antiport (cytoplasm to periplasm), encoded by mdfA or SDY_1266.
- Ammonium [periplasm] ⇌ Ammonium [cytosol]. ammonia reversible transport (periplasm), encoded by SDY_0388 (can also be spontaneous).
- Nitric oxide [periplasm] ⇌ Nitric oxide [cytosol]. NO transport (diffusion), spontaneous (no gene).
- O2 [periplasm] ⇌ O2 [cytosol]. o2 transport via diffusion (periplasm), spontaneous (no gene).
- Phosphate [periplasm] + H+ [periplasm] ⇌ Phosphate [cytosol] + H+ [cytosol]. phosphate reversible transport via symport (periplasm), encoded by SDY_3086.
- Phosphate [periplasm] + H2O [cytosol] + ATP [cytosol] → H+ [cytosol] + 2 Phosphate [cytosol] + ADP [cytosol]. phosphate transport via ABC system (uptake, periplasm) (EC 3.6.3.27), encoded by SDY_4024 and SDY_4025 and SDY_4023 and SDY_4022.
- 2 H+ [periplasm] + Selenate [periplasm] → 2 H+ [cytosol] + Selenate [cytosol]. selenate transport via proton symport (periplasm), encoded by SDY_2618 and SDY_2621 and SDY_2620 and SDY_2619.
- Menaquinol 8 + Selenate → selenite + H2O + Menaquinone 8 in the cytosol. selenate reductase, encoded by ynfE and ynfF and SDY_1567 and SDY_1566.
- 2 H+ + selenite + 4 Reduced glutathione → Selenodiglutathione + 3 H2O + Oxidized glutathione in the cytosol. selenate glutathione reductase, no gene assigned.
- Selenodiglutathione + H+ + NADPH → NADP+ + Reduced glutathione + Glutathiolselenolate in the cytosol. selenate glutathione reductase II, no gene assigned.
- NADPH + Glutathiolselenolate → NADP+ + Selenide + Reduced glutathione in the cytosol. selenate glutathione reductase III, no gene assigned.
- arsenate + 2 Reduced glutathione → H2O + Oxidized glutathione + arsenite in the cytosol. arsenate reductase (EC 1.20.4.1), encoded by SDY_3559 and SDY_2089.
- selenite [periplasm] + H+ [periplasm] → H+ [cytosol] + selenite [cytosol]. selenite transport via proton symport (periplasm), encoded by SDY_2618 and SDY_2621 and SDY_2620 and SDY_2619.
- sulfur dioxide [periplasm] ⇌ sulfur dioxide [cytosol]. SO2 transport via diffusion (periplasm), spontaneous (no gene).
- H+ [periplasm] + Sulfate [periplasm] → H+ [cytosol] + Sulfate [cytosol]. sulfate transport in via proton symport (periplasm to cytoplasm), encoded by SDY_1255.
- Sulfate [periplasm] + H2O [cytosol] + ATP [cytosol] → Phosphate [cytosol] + ADP [cytosol] + H+ [cytosol] + Sulfate [cytosol]. sulfate transport via ABC system (periplasm) (EC 3.6.3.25), encoded by (SDY_2618 and SDY_2621 and SDY_2620 and SDY_2619) or (SDY_0710 and SDY_0711 and SDY_0712) or (SDY_2618 and SDY_2620 and SDY_2619 and SDY_3830).
- Thiosulfate [periplasm] + H2O [cytosol] + ATP [cytosol] → Thiosulfate [cytosol] + H+ [cytosol] + Phosphate [cytosol] + ADP [cytosol]. thiosulfate transport via ABC system (periplasm) (EC 3.6.3.25), encoded by (SDY_2618 and SDY_2621 and SDY_2620 and SDY_2619) or (SDY_2618 and SDY_2620 and SDY_2619 and SDY_3830).
- tungstate [periplasm] + H2O [cytosol] + ATP [cytosol] → tungstate [cytosol] + H+ [cytosol] + Phosphate [cytosol] + ADP [cytosol]. tungstate transport via ABC system (periplasm) (EC 3.6.3.55), encoded by SDY_0710 and SDY_0711 and SDY_0712.
- H+ [periplasm] + Enterochelin [periplasm] → H+ [cytosol] + Enterochelin [extracellular space]. Enterobactin secretion, encoded by SDY_3205.
- H2O [cytosol] + ATP [cytosol] + Salmochelin-S4-Fe-III [periplasm] → Phosphate [cytosol] + H+ [cytosol] + ADP [cytosol] + Salmochelin-S4-Fe-III [cytosol]. Salmochelin S4 Fe III transport via ABC system periplasm, encoded by SDY_0523 and SDY_0519 and SDY_0521 and SDY_0520.
- Salmochelin-S4 + Fe3+ → Salmochelin-S4-Fe-III in the extracellular space. Salmochelin S4 Fe III binding spontaneous, spontaneous (no gene).
- Salmochelin-S2 + Fe3+ → Salmochelin-S2-Fe-III in the extracellular space. Salmochelin s2 Fe III sequestration, spontaneous (no gene).
- H+ [periplasm] + Salmochelin-S2-Fe-III [extracellular space] → Salmochelin-S2-Fe-III [periplasm] + H+ [cytosol]. Salmochelin s2 Fe III import, encoded by SDY_1022.
- Salmochelin-S2-Fe-III [periplasm] + H2O [cytosol] + ATP [cytosol] → Salmochelin-S2-Fe-III [cytosol] + Phosphate [cytosol] + H+ [cytosol] + ADP [cytosol]. Salmochelin s2 Fe III transport via ABC system periplasm, encoded by SDY_0523 and SDY_0519 and SDY_0521 and SDY_0520.
- ATP [cytosol] + H2O [cytosol] + Cadmium [cytosol] → H+ [cytosol] + Phosphate [cytosol] + ADP [cytosol] + Cadmium [periplasm]. Cadmium (Cd+2) ABC transporter (periplasm) (EC 3.6.3.3, 3.6.3.46), encoded by SDY_3620.
- Cadmium [periplasm] → Cadmium [cytosol]. cadmium (+2) transport in via permease (no H+), encoded by SDY_3200.
- Cadmium [cytosol] + H+ [periplasm] → H+ [cytosol] + Cadmium [periplasm]. cadmium (Cd+2) transport out via proton antiport (periplasm), encoded by SDY_3832 or SDY_0696.
- Co2+ [cytosol] + H2O [cytosol] + ATP [cytosol] → Co2+ [periplasm] + Phosphate [cytosol] + H+ [cytosol] + ADP [cytosol]. Cobalt (Co+2) ABC transporter (periplasm), encoded by SDY_3620.
- Co2+ [periplasm] → Co2+ [cytosol]. cobalt transport in via permease (no H+), encoded by SDY_3200 or SDY_3929.
- Co2+ [cytosol] + H+ [periplasm] → Co2+ [periplasm] + H+ [cytosol]. cobalt (Co+2) transport out via proton antiport (periplasm), encoded by SDY_0696 or SDY_3832.
- H+ [periplasm] + potassium [periplasm] → H+ [cytosol] + potassium [cytosol]. potassium transport in via proton symport (periplasm), encoded by (SDY_1378 and SDY_3466 and SDY_3896) or SDY_1308 or SDY_4001.
- potassium [cytosol] + H+ [periplasm] → potassium [periplasm] + H+ [cytosol]. potassium transport out via proton antiport (periplasm), encoded by SDY_1266 or mdfA or SDY_3512 or SDY_0070.
- Mn2+ [cytosol] + H+ [periplasm] → H+ [cytosol] + Mn2+ [periplasm]. manganese (Mn+2) transport out via proton antiport (periplasm), encoded by SDY_3832 or SDY_0696.
- Mn2+ [periplasm] → Mn2+ [cytosol]. manganese transport in via permease (no H+), encoded by SDY_3200.
- H2O [cytosol] + ATP [cytosol] + Mn2+ [periplasm] → Mn2+ [cytosol] + Phosphate [cytosol] + H+ [cytosol] + ADP [cytosol]. Manganese Mn2 transport via ABC system periplasm (EC 3.6.3.35), encoded by SDY_1457 and SDY_1456 and SDY_1455 and SDY_1454.
- nickel [cytosol] + H2O [cytosol] + ATP [cytosol] → H+ [cytosol] + Phosphate [cytosol] + ADP [cytosol] + nickel [periplasm]. Nickle (Ni+2) ABC transporter (periplasm) (EC 3.6.3.24), encoded by SDY_3620.
- nickel [periplasm] → nickel [cytosol]. nickel (+2) transport in via permease (no H+), encoded by SDY_3929.
- nickel [cytosol] + H+ [periplasm] → nickel [periplasm] + H+ [cytosol]. nickle (Ni+2) transport out via proton antiport (periplasm), encoded by SDY_3832 or SDY_0696.
- nickel [periplasm] + H2O [cytosol] + ATP [cytosol] → nickel [cytosol] + Phosphate [cytosol] + H+ [cytosol] + ADP [cytosol]. nickel transport via ABC system (uptake, periplasm) (EC 3.6.3.24), encoded by (SDY_3631 and SDY_3632 and SDY_3633 and SDY_3634 and SDY_3635) or SDY_4261.
- Nitrite [periplasm] + H+ [periplasm] ⇌ Nitrite [cytosol] + H+ [cytosol]. nitrite transport in via proton symport, reversible (periplasm), encoded by SDY_3529 or SDY_1278.
- Nitrate [periplasm] + Nitrite [cytosol] → Nitrite [periplasm] + Nitrate [cytosol]. nitrate transport in via nitrite antiport (periplasm), encoded by SDY_1278.
- H2O [cytosol] + ATP [cytosol] + Zinc [cytosol] → Phosphate [cytosol] + H+ [cytosol] + Zinc [periplasm] + ADP [cytosol]. Zinc (Zn+2) ABC transporter, efflux (periplasm) (EC 3.6.3.5), encoded by SDY_3620.
- Zinc [periplasm] → Zinc [cytosol]. zinc transport in via permease (no H+), encoded by SDY_3200.
- H+ [periplasm] + Zinc [cytosol] → Zinc [periplasm] + H+ [cytosol]. zinc (Zn+2) transport out via proton antiport (periplasm), encoded by SDY_3832 or SDY_0696.
- Zinc [periplasm] + H2O [cytosol] + ATP [cytosol] → Zinc [cytosol] + Phosphate [cytosol] + H+ [cytosol] + ADP [cytosol]. zinc (Zn+2) transport via ABC system (periplasm) (EC 3.6.3.5), encoded by SDY_1144 and SDY_1146 and SDY_1145.

Genes: SDY_3559, SDY_2089, SDY_1266, SDY_3377, SDY_3620, SDY_3832, SDY_0696, SDY_3200, SDY_0171, SDY_1564, SDY_3929, SDY_0030, SDY_0434, SDY_1936, SDY_0513, SDY_2321, SDY_3667, SDY_2588, SDY_0523, SDY_0519, SDY_0521, SDY_0520, SDY_0169, SDY_0167, SDY_0168, SDY_3205, SDY_4625, SDY_1378, SDY_3466, SDY_3896, SDY_1308, SDY_4001, mdfA, SDY_3512, SDY_0070, SDY_4261, SDY_0710, SDY_0711, SDY_0712, SDY_2618, SDY_2620, SDY_2619, SDY_3830, SDY_2621, SDY_1223, SDY_0018, SDY_0388, SDY_3631, SDY_3632, SDY_3633, SDY_3634, SDY_3635, SDY_3529, SDY_1278, SDY_3086, SDY_4024, SDY_4025, SDY_4023, SDY_4022, ynfE, ynfF, SDY_1567, SDY_1566, SDY_1255, SDY_1144, SDY_1146, SDY_1145, SDY_1026, SDY_1022, SDY_1457, SDY_1456, SDY_1455, SDY_1454